Acinetobacter_baumannii_ATCC_17978_SEED_model (yw595/SEED): Macromolecule biosynthesis
Organism: Acinetobacter baumannii ATCC 17978
3 reactions and 117 genes.

1. Protein biosynthesis (rxn13782)
   => Protein biosynthesis  (cytosol)
   Genes: (peg.2885 and peg.2886 and peg.2887 and peg.1025 and peg.1283 and peg.888 and peg.890 and peg.599 and peg.600 and peg.594 and peg.595 and peg.447 and peg.448 and peg.393 and peg.590 and peg.2826 and peg.2431 and peg.2432 and peg.541 and peg.542 and peg.2354 and peg.2282 and peg.2283 and peg.2284 and peg.34 and peg.608 and peg.3564 and peg.2991 and peg.3099 and peg.842 and peg.2832 and peg.2833 and peg.2917 and peg.43 and peg.803 and peg.3225 and peg.3226 and peg.3160 and peg.3162 and peg.3163 and peg.3164 and peg.3165 and peg.3167 and peg.3168 and peg.3169 and peg.3170 and peg.3171 and peg.3172 and peg.3173 and peg.3174 and peg.3175 and peg.3176 and peg.3177 and peg.3178 and peg.3179 and peg.3180 and peg.3181 and peg.3182 and peg.3183 and peg.3184 and peg.3185 and peg.3186 and peg.3187 and peg.1217 and peg.503 and peg.292 and peg.293 and peg.294 and peg.3313 and peg.2848 and peg.2849 and peg.3111 and peg.3112 and peg.365 and peg.1695 and peg.3268 and peg.160 and peg.161 and peg.3271 and peg.2836 and peg.2837) or (peg.2885 and peg.2886 and peg.2887 and peg.1025 and peg.1283 and peg.888 and peg.890 and peg.599 and peg.600 and peg.594 and peg.595 and peg.447 and peg.448 and peg.2526 and peg.590 and peg.2826 and peg.2431 and peg.2432 and peg.541 and peg.542 and peg.2354 and peg.2282 and peg.2283 and peg.2284 and peg.34 and peg.608 and peg.3564 and peg.2991 and peg.3099 and peg.842 and peg.2832 and peg.2833 and peg.2917 and peg.43 and peg.803 and peg.3225 and peg.3226 and peg.3160 and peg.3162 and peg.3163 and peg.3164 and peg.3165 and peg.3167 and peg.3168 and peg.3169 and peg.3170 and peg.3171 and peg.3172 and peg.3173 and peg.3174 and peg.3175 and peg.3176 and peg.3177 and peg.3178 and peg.3179 and peg.3180 and peg.3181 and peg.3182 and peg.3183 and peg.3184 and peg.3185 and peg.3186 and peg.3187 and peg.1217 and peg.503 and peg.292 and peg.293 and peg.294 and peg.3313 and peg.2848 and peg.2849 and peg.3111 and peg.3112 and peg.365 and peg.1695 and peg.3268 and peg.160 and peg.161 and peg.3271 and peg.2836 and peg.2837)

2. DNA replication (rxn13783)
   => DNA replication  (cytosol)
   Genes: (peg.24 and peg.1519 and peg.21 and peg.22 and peg.373 and peg.539 and peg.837 and peg.838 and peg.439 and peg.823 and peg.825 and peg.209 and peg.210 and peg.1616 and peg.2166 and peg.2729 and peg.682 and peg.3389 and peg.3459) or (peg.24 and peg.1519 and peg.2706 and peg.22 and peg.373 and peg.539 and peg.837 and peg.838 and peg.439 and peg.823 and peg.825 and peg.209 and peg.210 and peg.1616 and peg.2166 and peg.2729 and peg.682 and peg.3389 and peg.3459) or (peg.24 and peg.1519 and peg.21 and peg.22 and peg.373 and peg.539 and peg.837 and peg.838 and peg.439 and peg.823 and peg.825 and peg.209 and peg.210 and peg.1616 and peg.3534 and peg.2729 and peg.682 and peg.3389 and peg.3459) or (peg.24 and peg.1519 and peg.2706 and peg.22 and peg.373 and peg.539 and peg.837 and peg.838 and peg.439 and peg.823 and peg.825 and peg.209 and peg.210 and peg.1616 and peg.3534 and peg.2729 and peg.682 and peg.3389 and peg.3459) or (peg.24 and peg.1519 and peg.21 and peg.22 and peg.373 and peg.539 and peg.837 and peg.838 and peg.439 and peg.823 and peg.825 and peg.209 and peg.210 and peg.1616 and peg.2166 and peg.2729 and peg.862 and peg.863 and peg.3389 and peg.3459) or (peg.24 and peg.1519 and peg.2706 and peg.22 and peg.373 and peg.539 and peg.837 and peg.838 and peg.439 and peg.823 and peg.825 and peg.209 and peg.210 and peg.1616 and peg.2166 and peg.2729 and peg.862 and peg.863 and peg.3389 and peg.3459) or (peg.24 and peg.1519 and peg.21 and peg.22 and peg.373 and peg.539 and peg.837 and peg.838 and peg.439 and peg.823 and peg.825 and peg.209 and peg.210 and peg.1616 and peg.3534 and peg.2729 and peg.862 and peg.863 and peg.3389 and peg.3459) or (peg.24 and peg.1519 and peg.2706 and peg.22 and peg.373 and peg.539 and peg.837 and peg.838 and peg.439 and peg.823 and peg.825 and peg.209 and peg.210 and peg.1616 and peg.3534 and peg.2729 and peg.862 and peg.863 and peg.3389 and peg.3459)

3. RNA transcription (rxn13784)
   => RNA transcription  (cytosol)
   Genes: peg.2810 and peg.295 and peg.296 and peg.2542 and peg.2543 and peg.3269 and peg.2623 and peg.340 and peg.2448 and peg.3584 and peg.3161 and peg.2802

Genes: peg.2885, peg.2886, peg.2887, peg.1025, peg.1283, peg.888, peg.890, peg.599, peg.600, peg.594, peg.595, peg.447, peg.448, peg.393, peg.590, peg.2826, peg.2431, peg.2432, peg.541, peg.542, peg.2354, peg.2282, peg.2283, peg.2284, peg.34, peg.608, peg.3564, peg.2991, peg.3099, peg.842, peg.2832, peg.2833, peg.2917, peg.43, peg.803, peg.3225, peg.3226, peg.3160, peg.3162, peg.3163, peg.3164, peg.3165, peg.3167, peg.3168, peg.3169, peg.3170, peg.3171, peg.3172, peg.3173, peg.3174, peg.3175, peg.3176, peg.3177, peg.3178, peg.3179, peg.3180, peg.3181, peg.3182, peg.3183, peg.3184, peg.3185, peg.3186, peg.3187, peg.1217, peg.503, peg.292, peg.293, peg.294, peg.3313, peg.2848, peg.2849, peg.3111, peg.3112, peg.365, peg.1695, peg.3268, peg.160, peg.161, peg.3271, peg.2836, peg.2837, peg.2526, peg.24, peg.1519, peg.21, peg.22, peg.373, peg.539, peg.837, peg.838, peg.439, peg.823, peg.825, peg.209, peg.210, peg.1616, peg.2166, peg.2729, peg.682, peg.3389, peg.3459, peg.2706, peg.3534, peg.862, peg.863, peg.2810, peg.295, peg.296, peg.2542, peg.2543, peg.3269, peg.2623, peg.340, peg.2448, peg.3584, peg.3161, peg.2802